469618.10 (emmamglass/ProbioticsAndWomensHealth): Glycerolipid metabolism
Organism: Fusobacterium varium ATCC 27725
6 reactions and 9 genes.
The model file names no subsystems; reactions are grouped by the subsystem or pathway that their identifiers have in BiGG, VMH, KEGG or MetaCyc, so a group may be only a fragment of its pathway.
The model names genes by KEGG entries, such as ful:C4N20_02635. These are probably homologs, not this organism's own genes.

1. ATP:1,2-diacylglycerol 3-phosphotransferase, EC 2.7.1.107
   1,2-Diacyl-sn-glycerol + ATP <-> 1,2-diacyl-sn-glycerol 3-phosphate + ADP + H+  (cytosol)
   Genes: ful:C4N20_02635 or fva:FV113G1_11820 or apr:Apre_0330

2. Diacylglycerol Acylhydrolase, EC 3.1.1.3, 3.1.1.79
   H2O + 1,2-Diacyl-sn-glycerol <-> Carboxylic acid + H+ + Glyceride  (cytosol)
   Genes: ful:C4N20_09990

3. Monoacylglycerol Acylhydrolase, EC 3.1.1.23, 3.1.1.79
   Glyceride + H2O <-> Carboxylic acid + H+ + Glycerol  (cytosol)
   Genes: pob:LPB03_09055

4. Glycerol:Nad+ 2-Oxidoreductase, EC 1.1.1.6
   NAD + Glycerol <-> NADH + H+ + Glycerone  (cytosol)
   Genes: ful:C4N20_08460 or cfm:BJL90_09385 or ful:C4N20_08790

5. ATP:glycerol 3-phosphotransferase, EC 2.7.1.30
   ATP + Glycerol <-> ADP + H+ + Glycerol-3-phosphate  (cytosol)
   Genes: ful:C4N20_15370

6. Triacylglycerol acylhydrolase, EC 3.1.1.3
   Triglyceride + H2O <-> 1,2-Diacyl-sn-glycerol + H+ + Fatty acid  (cytosol)
   Genes: ful:C4N20_09990

Genes: ful:C4N20_02635, fva:FV113G1_11820, apr:Apre_0330, pob:LPB03_09055, ful:C4N20_08460, cfm:BJL90_09385, ful:C4N20_08790, ful:C4N20_15370, ful:C4N20_09990